Lysine biosynthesis in Alistipes putredinis DSM 17216
Subsystem of . (ModelSEED/MicrobiomeNotebooks), a genome-scale metabolic model of Alistipes putredinis DSM 17216. It holds 11 reactions and 8 genes.
The model file names no subsystems; reactions are grouped by the subsystem or pathway that their identifiers have in BiGG, VMH, KEGG or MetaCyc, so a group may be only a fragment of its pathway.

- H2O + N-Succinyl-L-2,6-diaminopimelate <=> Succinate + LL-2,6-Diaminopimelate in the cytosol. N-Succinyl-LL-2,6-diaminoheptanedioate amidohydrolase (EC 3.5.1.18), encoded by MDNHKG_07585.
- LL-2,6-Diaminopimelate <=> meso-2,6-Diaminopimelate in the cytosol. LL-2,6-Diaminoheptanedioate 2-epimerase (EC 5.1.1.7), encoded by MDNHKG_10840.
- ATP + meso-2,6-Diaminopimelate + UDP-N-acetylmuramoyl-L-alanyl-D-glutamate => ADP + Phosphate + H+ + UDP-N-acetylmuramoyl-L-alanyl-D-gamma-glutamyl-meso-2-6-diaminopimelate in the cytosol. UDP-N-acetylmuramoyl-L-alanyl-D-glutamate:(L)-meso-2,6-diaminoheptanedioate gamma-ligase (ADP-forming) (EC 6.3.2.13), encoded by MDNHKG_09615.
- ATP + Ala-Ala + UDP-N-acetylmuramoyl-L-alanyl-D-gamma-glutamyl-meso-2-6-diaminopimelate => ADP + Phosphate + H+ + UDP-N-acetylmuramoyl-L-alanyl-D-glutamyl-6-carboxy-L-lysyl-D-alanyl- D-alanine in the cytosol. UDP-N-acetylmuramoyl-L-alanyl-D-glutamyl-meso-2,6-diaminoheptanedioate:D-alanyl-D-alanine ligase(ADP-forming) (EC 6.3.2.10, 6.3.2.15), encoded by MDNHKG_03030 or MDNHKG_09520.
- H+ + meso-2,6-Diaminopimelate => CO2 + L-Lysine in the cytosol. meso-2,6-diaminoheptanedioate carboxy-lyase (L-lysine-forming) (EC 4.1.1.20), no gene assigned.
- Pyruvate + L-Aspartate4-semialdehyde => H2O + H+ + (2S,4S)-4-Hydroxy-2,3,4,5-tetrahydrodipicolinate in the cytosol. L-aspartate-4-semialdehyde hydro-lyase [adding pyruvate and cyclizing; (2S,4S)-4-hydroxy-2,3,4,5-tetrahydrodipicolinate-forming] (EC 4.3.3.7), encoded by MDNHKG_06255.
- H2O + NADP + tetrahydrodipicolinate <=> NADPH + H+ + (2S,4S)-4-Hydroxy-2,3,4,5-tetrahydrodipicolinate in the cytosol. 2,3,4,5-tetrahydrodipicolinate:NADP+ 4-oxidoreductase, encoded by MDNHKG_06585.
- H2O + NAD + tetrahydrodipicolinate <=> NADH + H+ + (2S,4S)-4-Hydroxy-2,3,4,5-tetrahydrodipicolinate in the cytosol. 2,3,4,5-tetrahydrodipicolinate:NAD+ 4-oxidoreductase (EC 1.17.1.8), encoded by MDNHKG_06585.
- L-2-Amino-6-oxopimelate => H2O + H+ + tetrahydrodipicolinate in the cytosol. rxn03012 (EC 3.5.99.-), no gene assigned.
- H2O + Succinyl-CoA + tetrahydrodipicolinate => CoA + N-Succinyl-L-2-amino-6-oxopimelate in the cytosol. Succinyl-CoA:2,3,4,5-tetrahydropyridine-2,6-dicarboxylate N-succinyltransferase (EC 2.3.1.117), encoded by MDNHKG_00720.
- NADP + tetrahydrodipicolinate <=> NADPH + H+ + Dihydrodipicolinate in the cytosol. 2,3,4,5-Tetrahydrodipicolinate:NADP+ oxidoreductase (EC 1.3.1.26), encoded by MDNHKG_06585.

Genes: MDNHKG_10840, MDNHKG_09615, MDNHKG_03030, MDNHKG_09520, MDNHKG_00720, MDNHKG_06585, MDNHKG_07585, MDNHKG_06255